One subsystem of L_lactis_3A (DriesClose/Validation-PaRMMoSaHN), a genome-scale metabolic model of an organism or community that the file does not name: 3 reactions and 5 genes.

1. cytochrome oxidase bd (ubiquinol-8: 2 protons) (periplasm), EC 7.1.1.7, 1.10.3.14
   2 H+ [cytosol] + 0.5 O2 [cytosol] + Ubiquinol-8 [cytosol] → H2O [cytosol] + 2 H+ [extracellular space] + Ubiquinone-8 [cytosol]
   Genes: EABAIN_03855 and EABAIN_03860

2. pyruvic (cytochrome b1) dehydrogenase, EC 1.2.5.1, 1.2.2.2
   H2O + Pyruvate + Ubiquinone-8 → CO2 + Acetate + Ubiquinol-8  (cytosol)
   Genes: EABAIN_06315 or EABAIN_06475 or EABAIN_11345

3. ubiquinol oxidase, EC 7.1.1.7, 1.10.3.14
   4 H+ [cytosol] + O2 [cytosol] + 2 Ubiquinol-8 [cytosol] → 2 H2O [cytosol] + 4 H+ [extracellular space] + 2 Ubiquinone-8 [cytosol]
   Genes: EABAIN_03855 and EABAIN_03860

Genes: EABAIN_03855, EABAIN_03860, EABAIN_06315, EABAIN_06475, EABAIN_11345

Subsystem: pyruvate to cytochrome bd oxidase electron transfer